One subsystem of filtered-Reactions.tbl (DriesClose/Validation-PaRMMoSaHN), a genome-scale metabolic model of an organism or community that the file does not name: 15 reactions and 4 genes.

- Phosphate + Adenosine <-> Adenine + Ribose 1-phosphate in the cytosol. Adenosine:phosphate alpha-D-ribosyltransferase (EC 2.4.2.1), encoded by BCPNCO_10610. KEGG R01561; MetaNetX MNXR103343.
- PRPP + Adenine -> PPi + H+ + AMP in the cytosol. AMP:diphosphate phospho-D-ribosyltransferase (EC 2.4.2.7), encoded by BCPNCO_11640 or BCPNCO_16360. KEGG R00190; MetaNetX MNXR95482.
- Phosphate + Deoxyadenosine <-> Adenine + deoxyribose-1-phosphate in the cytosol. Deoxyadenosine:orthophosphate ribosyltransferase (EC 2.4.2.1), encoded by BCPNCO_10610. KEGG R02557; MetaNetX MNXR103344.
- Phosphate + Deoxyguanosine <-> Guanine + deoxyribose-1-phosphate in the cytosol. Deoxyguanosine:orthophosphate ribosyltransferase (EC 2.4.2.2, 2.4.2.4), encoded by BCPNCO_08025 or BCPNCO_10610. KEGG R01969; MetaNetX MNXR103346.
- PRPP + Guanine -> PPi + H+ + GMP in the cytosol. GMP:diphosphate 5-phospho-alpha-D-ribosyltransferase (EC 2.4.2.7), encoded by BCPNCO_11640 or BCPNCO_16360. KEGG R01229; MetaNetX MNXR100409.
- Phosphate + Guanosine <-> Ribose 1-phosphate + Guanine in the cytosol. guanosine:phosphate alpha-D-ribosyltransferase (EC 2.4.2.1), encoded by BCPNCO_10610. KEGG R02147; MetaNetX MNXR103345.
- Phosphate + Inosine <-> Ribose 1-phosphate + HYXN in the cytosol. inosine:phosphate alpha-D-ribosyltransferase (EC 2.4.2.1), encoded by BCPNCO_10610. KEGG R01863; MetaNetX MNXR103347.
- Phosphate + Deoxyinosine <-> HYXN + deoxyribose-1-phosphate in the cytosol. Deoxyinosine:orthophosphate ribosyltransferase (EC 2.4.2.2, 2.4.2.4), encoded by BCPNCO_08025 or BCPNCO_10610. KEGG R02748; MetaNetX MNXR103348.
- Phosphate + Deoxyuridine <-> Uracil + deoxyribose-1-phosphate in the cytosol. deoxyuridine:orthophosphate 2-deoxy-D-ribosyltransferase (EC 2.4.2.2, 2.4.2.4), encoded by BCPNCO_08025 or BCPNCO_10610. KEGG R02484; MetaNetX MNXR97818.
- Phosphate + Nebularine <-> Ribose 1-phosphate + Purine in the cytosol. purine-nucleoside:phosphate ribosyltransferase (EC 2.4.2.1), encoded by BCPNCO_10610. KEGG R08368; MetaNetX MNXR103350.
- Phosphate + N-Ribosylnicotinamide -> H+ + Ribose 1-phosphate + Nicotinamide in the cytosol. N-Ribosylnicotinamide:orthophosphate ribosyltransferase (EC 2.4.2.1), encoded by BCPNCO_10610. KEGG R02294; MetaNetX MNXR103048.
- Phosphate + Nicotinate D-ribonucleoside -> H+ + Ribose 1-phosphate + Niacin in the cytosol. Nicotinate D-ribonucleoside:orthophosphate ribosyltransferase (EC 2.4.2.1), encoded by BCPNCO_10610. KEGG R02295; MetaNetX MNXR102011.
- Phosphate + Xanthosine -> Ribose 1-phosphate + XAN in the cytosol. Xanthosine:orthophosphate ribosyltransferase (EC 2.4.2.1), encoded by BCPNCO_10610. KEGG R02297; MetaNetX MNXR103349.
- PRPP + 5-Amino-4-imidazolecarboxyamide -> PPi + H+ + AICAR in the cytosol. 1-(5'-Phosphoribosyl)-5-amino-4-imidazolecarboxamide:pyrophosphate phosphoribosyltransferase (EC 2.4.2.7), encoded by BCPNCO_11640. KEGG R04378; MetaNetX MNXR95483.
- PPi + H+ + AICAR <-> PRPP + C04051 in the cytosol. adenine phosphoribosyltransferase (EC 2.4.2.7), encoded by BCPNCO_11640. KEGG R04378; MetaNetX MNXR95483.

Subsystem: adenine and adenosine salvage I